# Biosynthesis of amino acids - Geobacillus thermoleovorans CCB_US3_UF5
KEGG pathway gte01230
Organism: Geobacillus thermoleovorans CCB_US3_UF5 (Prokaryotes > Bacteria > Bacilli > Geobacillus)
Genes are placed on KEGG's reference pathway by orthology. The organism may not use every step.
Only part of this genome's gene assignments is listed here.
Class: Pathway map

[Glycolysis, core module involving three-carbon compounds (module M00002, complete in this genome)]
1) Glycerone phosphate <=> D-Glyceraldehyde 3-phosphate. D-Glyceraldehyde 3-phosphate <=> Glycerone phosphate (R01015, EC 5.3.1.1). Catalysed by triosephosphate isomerase (TIM): GTCCBUS3UF5_34220.
2) D-Glyceraldehyde 3-phosphate <=> 3-Phospho-D-glyceroyl phosphate. D-Glyceraldehyde 3-phosphate + Orthophosphate + NAD+ <=> 3-Phospho-D-glyceroyl phosphate + NADH + H+ (R01061, EC 1.2.1.12, 1.2.1.59). Catalysed by glyceraldehyde 3-phosphate dehydrogenase (phosphorylating): GTCCBUS3UF5_34240; glyceraldehyde-3-phosphate dehydrogenase (NAD(P)+) (phosphorylating): GTCCBUS3UF5_30710. Alternatively: D-Glyceraldehyde 3-phosphate + Orthophosphate + NADP+ <=> 3-Phospho-D-glyceroyl phosphate + NADPH + H+ (R01063, EC 1.2.1.59). Catalysed by glyceraldehyde-3-phosphate dehydrogenase (NAD(P)+) (phosphorylating): GTCCBUS3UF5_30710.
3) 3-Phospho-D-glyceroyl phosphate <=> 3-Phospho-D-glycerate. ATP + 3-Phospho-D-glycerate <=> ADP + 3-Phospho-D-glyceroyl phosphate (R01512, EC 2.7.2.3). Catalysed by phosphoglycerate kinase: GTCCBUS3UF5_34230.
4) 3-Phospho-D-glycerate <=> 2-Phospho-D-glycerate. 2-Phospho-D-glycerate <=> 3-Phospho-D-glycerate (R01518, EC 5.4.2.12). Catalysed by 2,3-bisphosphoglycerate-independent phosphoglycerate mutase: GTCCBUS3UF5_34210.
5) 2-Phospho-D-glycerate <=> Phosphoenolpyruvate. 2-Phospho-D-glycerate <=> Phosphoenolpyruvate + H2O (R00658, EC 4.2.1.11). Catalysed by enolase 1/2/3: GTCCBUS3UF5_34200.
6) Phosphoenolpyruvate => Pyruvate. ATP + Pyruvate <=> ADP + Phosphoenolpyruvate (R00200, EC 2.7.1.40). Catalysed by pyruvate kinase: GTCCBUS3UF5_30840, GTCCBUS3UF5_33780.

[Histidine biosynthesis, PRPP => histidine (module M00026, complete in this genome)]
1) 5-Phospho-alpha-D-ribose 1-diphosphate => 1-(5-Phospho-D-ribosyl)-ATP. 1-(5-Phospho-D-ribosyl)-ATP + Diphosphate <=> ATP + 5-Phospho-alpha-D-ribose 1-diphosphate (R01071, EC 2.4.2.17). Catalysed by ATP phosphoribosyltransferase: GTCCBUS3UF5_34480.
2) 1-(5-Phospho-D-ribosyl)-ATP => Phosphoribosyl-AMP. 1-(5-Phospho-D-ribosyl)-ATP + H2O <=> Phosphoribosyl-AMP + Diphosphate (R04035, EC 3.6.1.31). Catalysed by phosphoribosyl-AMP cyclohydrolase / phosphoribosyl-ATP pyrophosphohydrolase: GTCCBUS3UF5_34410.
3) Phosphoribosyl-AMP => 5-(5-Phospho-D-ribosylaminoformimino)-1-(5-phosphoribosyl)-imidazole-4-carboxamide. Phosphoribosyl-AMP + H2O <=> 5-(5-Phospho-D-ribosylaminoformimino)-1-(5-phosphoribosyl)-imidazole-4-carboxamide (R04037, EC 3.5.4.19). Catalysed by phosphoribosyl-AMP cyclohydrolase / phosphoribosyl-ATP pyrophosphohydrolase: GTCCBUS3UF5_34410.
4) 5-(5-Phospho-D-ribosylaminoformimino)-1-(5-phosphoribosyl)-imidazole-4-carboxamide => N-(5'-Phospho-D-1'-ribulosylformimino)-5-amino-1-(5''-phospho-D-ribosyl)-4-imidazolecarboxamide. Reaction R04640.
5) N-(5'-Phospho-D-1'-ribulosylformimino)-5-amino-1-(5''-phospho-D-ribosyl)-4-imidazolecarboxamide => D-erythro-1-(Imidazol-4-yl)glycerol 3-phosphate. Reaction R04558.
6) D-erythro-1-(Imidazol-4-yl)glycerol 3-phosphate => 3-(Imidazol-4-yl)-2-oxopropyl phosphate. Reaction R03457.
7) 3-(Imidazol-4-yl)-2-oxopropyl phosphate => L-Histidinol phosphate. L-Histidinol phosphate + 2-Oxoglutarate <=> 3-(Imidazol-4-yl)-2-oxopropyl phosphate + L-Glutamate (R03243, EC 2.6.1.9). Catalysed by histidinol-phosphate aminotransferase: GTCCBUS3UF5_24850.
8) L-Histidinol phosphate => L-Histidinol. L-Histidinol phosphate + H2O <=> L-Histidinol + Orthophosphate (R03013, EC 3.1.3.15). Catalysed by histidinol-phosphatase (PHP family): GTCCBUS3UF5_25380.
9) L-Histidinol => L-Histidinal. Reaction R03012.
10) L-Histidinal => L-Histidine. Reaction R01163.

[Citrate cycle, first carbon oxidation, oxaloacetate => 2-oxoglutarate (module M00010, complete in this genome)]
1) Oxaloacetate + Acetyl-CoA => Citrate. Citrate + CoA <=> Acetyl-CoA + H2O + Oxaloacetate (R00351, EC 2.3.3.1). Catalysed by citrate synthase: GTCCBUS3UF5_30810.
2) Citrate => Isocitrate. Citrate <=> cis-Aconitate + H2O (R01325, EC 4.2.1.3). Catalysed by aconitate hydratase: GTCCBUS3UF5_15490. Then: Isocitrate <=> cis-Aconitate + H2O (R01900, EC 4.2.1.3). Catalysed by aconitate hydratase: GTCCBUS3UF5_15490. Alternatively: Citrate <=> Isocitrate (R01324, EC 4.2.1.3). Catalysed by aconitate hydratase: GTCCBUS3UF5_15490.
3) Isocitrate => 2-Oxoglutarate. Isocitrate + NADP+ <=> Oxalosuccinate + NADPH + H+ (R01899, EC 1.1.1.42). Catalysed by isocitrate dehydrogenase: GTCCBUS3UF5_30800. Then: Oxalosuccinate <=> 2-Oxoglutarate + CO2 (R00268, EC 1.1.1.42). Catalysed by isocitrate dehydrogenase: GTCCBUS3UF5_30800. Alternatively: Isocitrate + NADP+ <=> 2-Oxoglutarate + CO2 + NADPH + H+ (R00267, EC 1.1.1.42). Catalysed by isocitrate dehydrogenase: GTCCBUS3UF5_30800.

[Threonine biosynthesis, aspartate => homoserine => threonine (module M00018, partly present)]
1) L-Aspartate => 4-Phospho-L-aspartate. ATP + L-Aspartate <=> ADP + 4-Phospho-L-aspartate (R00480, EC 2.7.2.4). Catalysed by aspartate kinase: GTCCBUS3UF5_35780.
2) 4-Phospho-L-aspartate => L-Aspartate 4-semialdehyde. Reaction R02291.
3) L-Aspartate 4-semialdehyde => L-Homoserine. Reaction R01773 or R01775.
4) L-Homoserine => O-Phospho-L-homoserine. ATP + L-Homoserine <=> ADP + O-Phospho-L-homoserine (R01771, EC 2.7.1.39). Catalysed by homoserine kinase: GTCCBUS3UF5_33170.
5) O-Phospho-L-homoserine => L-Threonine. O-Phospho-L-homoserine + H2O <=> L-Threonine + Orthophosphate (R01466, EC 4.2.3.1). Catalysed by threonine synthase: GTCCBUS3UF5_20510, GTCCBUS3UF5_33180.

[Cysteine biosynthesis, methionine => cysteine (module M00609, partly present)]
1) L-Methionine => S-Adenosyl-L-methionine. Reaction R00177.
2) S-Adenosyl-L-methionine <=> S-Adenosyl-L-homocysteine (R10404, EC 2.1.1.-). Catalysed by putative AdoMet-dependent methyltransferase: GTCCBUS3UF5_28660.
3) S-Adenosyl-L-homocysteine => S-Ribosyl-L-homocysteine. S-Adenosyl-L-homocysteine + H2O <=> S-Ribosyl-L-homocysteine + Adenine (R00194, EC 3.2.2.9). Catalysed by adenosylhomocysteine nucleosidase: GTCCBUS3UF5_28650.
4) S-Ribosyl-L-homocysteine => L-Homocysteine. Reaction R01291.
5) L-Homocysteine => L-Cystathionine. Reaction R10305.
6) L-Cystathionine => L-Cysteine. L-Cystathionine + H2O <=> L-Cysteine + Ammonia + 2-Oxobutanoate (R01001, EC 4.4.1.1). Catalysed by cystathionine gamma-lyase / homocysteine desulfhydrase: GTCCBUS3UF5_28630.

[Formaldehyde assimilation, ribulose monophosphate pathway (module M00345, partly present)]
1) D-Ribulose 5-phosphate + Formaldehyde <=> D-arabino-Hex-3-ulose 6-phosphate. Reaction R05338.
2) D-arabino-Hex-3-ulose 6-phosphate <=> D-Fructose 6-phosphate. Reaction R05339.
3) D-Fructose 6-phosphate <=> D-Fructose 1,6-bisphosphate. ATP + D-Fructose 6-phosphate <=> ADP + D-Fructose 1,6-bisphosphate (R00756, EC 2.7.1.11). Catalysed by 6-phosphofructokinase 1: GTCCBUS3UF5_30850.
4) D-Fructose 1,6-bisphosphate <=> D-Glyceraldehyde 3-phosphate. D-Fructose 1,6-bisphosphate <=> Glycerone phosphate + D-Glyceraldehyde 3-phosphate (R01068, EC 4.1.2.13). Catalysed by fructose-bisphosphate aldolase, class II: GTCCBUS3UF5_38010.

[Further reactions]
* Pyruvate => (S)-2-Acetolactate. (S)-2-Acetolactate + CO2 <=> 2 Pyruvate (R00226, EC 2.2.1.6). Catalysed by acetolactate synthase I/II/III large subunit: GTCCBUS3UF5_29890; acetolactate synthase I/III small subunit: GTCCBUS3UF5_29880.
* 2-Oxobutanoate => (S)-2-Aceto-2-hydroxybutanoate. Pyruvate + 2-Oxobutanoate <=> (S)-2-Aceto-2-hydroxybutanoate + CO2 (R08648, EC 2.2.1.6). Catalysed by acetolactate synthase I/II/III large subunit: GTCCBUS3UF5_29890; acetolactate synthase I/III small subunit: GTCCBUS3UF5_29880.
* L-Aspartate 4-semialdehyde => (2S,4S)-4-Hydroxy-2,3,4,5-tetrahydrodipicolinate. L-Aspartate 4-semialdehyde + Pyruvate <=> (2S,4S)-4-Hydroxy-2,3,4,5-tetrahydrodipicolinate + H2O (R10147, EC 4.3.3.7). Catalysed by 4-hydroxy-tetrahydrodipicolinate synthase: GTCCBUS3UF5_33940.
* N6-Acetyl-LL-2,6-diaminoheptanedioate => LL-2,6-Diaminoheptanedioate. N6-Acetyl-LL-2,6-diaminoheptanedioate + H2O <=> Acetate + LL-2,6-Diaminoheptanedioate (R02733, EC 3.5.1.47). Catalysed by N-acetyldiaminopimelate deacetylase: GTCCBUS3UF5_12260.
* N-Succinyl-2-L-amino-6-oxoheptanedioate => N-Succinyl-LL-2,6-diaminoheptanedioate. N-Succinyl-LL-2,6-diaminoheptanedioate + 2-Oxoglutarate <=> N-Succinyl-2-L-amino-6-oxoheptanedioate + L-Glutamate (R04475, EC 2.6.1.17). Catalysed by acetylornithine/N-succinyldiaminopimelate aminotransferase: GTCCBUS3UF5_9470.
* L-Cystathionine => L-Homocysteine. L-Cystathionine + H2O <=> L-Homocysteine + Ammonia + Pyruvate (R01286, EC 4.4.1.13). Catalysed by cysteine-S-conjugate beta-lyase: GTCCBUS3UF5_10310; cysteine-S-conjugate beta-lyase: GTCCBUS3UF5_32830.
* N-Acetyl-L-glutamate 5-semialdehyde => N-Acetylornithine. N-Acetylornithine + 2-Oxoglutarate <=> N-Acetyl-L-glutamate 5-semialdehyde + L-Glutamate (R02283, EC 2.6.1.11). Catalysed by acetylornithine/N-succinyldiaminopimelate aminotransferase: GTCCBUS3UF5_9470.
* N-(L-Arginino)succinate => L-Arginine + Fumarate. N-(L-Arginino)succinate <=> Fumarate + L-Arginine (R01086, EC 4.3.2.1). Catalysed by argininosuccinate lyase: GTCCBUS3UF5_31010.
* Phosphoenolpyruvate + D-Erythrose 4-phosphate => 2-Dehydro-3-deoxy-D-arabino-heptonate 7-phosphate. Phosphoenolpyruvate + D-Erythrose 4-phosphate + H2O <=> 2-Dehydro-3-deoxy-D-arabino-heptonate 7-phosphate + Orthophosphate (R01826, EC 2.5.1.54). Catalysed by 3-deoxy-7-phosphoheptulonate synthase / chorismate mutase: GTCCBUS3UF5_31640.
* Shikimate => Shikimate 3-phosphate. ATP + Shikimate <=> ADP + Shikimate 3-phosphate (R02412, EC 2.7.1.71). Catalysed by shikimate kinase: GTCCBUS3UF5_23290.
* 1-(2-Carboxyphenylamino)-1-deoxy-D-ribulose 5-phosphate => Indoleglycerol phosphate. 1-(2-Carboxyphenylamino)-1-deoxy-D-ribulose 5-phosphate <=> Indoleglycerol phosphate + CO2 + H2O (R03508, EC 4.1.1.48). Catalysed by indole-3-glycerol phosphate synthase: GTCCBUS3UF5_24900.
* Indoleglycerol phosphate => L-Tryptophan. L-Serine + Indoleglycerol phosphate <=> L-Tryptophan + D-Glyceraldehyde 3-phosphate + H2O (R02722, EC 4.2.1.20). Catalysed by tryptophan synthase alpha chain: GTCCBUS3UF5_24860.
* D-Ribulose 5-phosphate <=> D-Ribose 5-phosphate. D-Ribose 5-phosphate <=> D-Ribulose 5-phosphate (R01056, EC 5.3.1.6). Catalysed by ribose 5-phosphate isomerase B: GTCCBUS3UF5_37840.
* 3-Phospho-D-glycerate <=> 3-Phosphonooxypyruvate. 3-Phospho-D-glycerate + NAD+ <=> 3-Phosphonooxypyruvate + NADH + H+ (R01513, EC 1.1.1.95). Catalysed by D-3-phosphoglycerate dehydrogenase / 2-oxoglutarate reductase: GTCCBUS3UF5_25370.
* Chorismate <=> Prephenate (R01715, EC 5.4.99.5). Catalysed by chorismate mutase: GTCCBUS3UF5_24930; 3-deoxy-7-phosphoheptulonate synthase / chorismate mutase: GTCCBUS3UF5_31640.
* Phenylpyruvate => L-Phenylalanine. L-Phenylalanine + 2-Oxoglutarate <=> Phenylpyruvate + L-Glutamate (R00694, EC 2.6.1.9). Catalysed by histidinol-phosphate aminotransferase: GTCCBUS3UF5_24850.
* 3-(4-Hydroxyphenyl)pyruvate => L-Tyrosine. L-Tyrosine + 2-Oxoglutarate <=> 3-(4-Hydroxyphenyl)pyruvate + L-Glutamate (R00734, EC 2.6.1.9). Catalysed by histidinol-phosphate aminotransferase: GTCCBUS3UF5_24850.
* L-Serine => O-Acetyl-L-serine. L-Serine + Acetyl-CoA <=> O-Acetyl-L-serine + CoA (R00586, EC 2.3.1.30). Catalysed by serine O-acetyltransferase: GTCCBUS3UF5_970.
* Pyruvate => Oxaloacetate. ATP + Pyruvate + HCO3- <=> ADP + Orthophosphate + Oxaloacetate (R00344, EC 6.4.1.1). Catalysed by pyruvate carboxylase: GTCCBUS3UF5_12590.
* 3-Methyl-2-oxobutanoic acid => alpha-Isopropylmalate. alpha-Isopropylmalate + CoA <=> Acetyl-CoA + 3-Methyl-2-oxobutanoic acid + H2O (R01213, EC 2.3.3.13). Catalysed by 2-isopropylmalate synthase: GTCCBUS3UF5_29860.
* L-Aspartate => L-Asparagine. ATP + L-Aspartate + L-Glutamine + H2O <=> AMP + Diphosphate + L-Asparagine + L-Glutamate (R00578, EC 6.3.5.4). Catalysed by asparagine synthase (glutamine-hydrolysing): GTCCBUS3UF5_7790.
* L-Glutamine => L-Glutamate. 2 L-Glutamate + NADP+ <=> L-Glutamine + 2-Oxoglutarate + NADPH + H+ (R00114, EC 1.4.1.13). Catalysed by glutamate synthase (NADPH) large chain: GTCCBUS3UF5_16630.
* L-Threonine <=> Glycine. L-Threonine <=> Glycine + Acetaldehyde (R00751, EC 4.1.2.48). Catalysed by threonine aldolase: GTCCBUS3UF5_31090.
* Glycine <=> L-Serine. 5,10-Methylenetetrahydrofolate + Glycine + H2O <=> Tetrahydrofolate + L-Serine (R00945, EC 2.1.2.1). Catalysed by glycine hydroxymethyltransferase: GTCCBUS3UF5_37810.

[Modules complete in this genome]
* Lysine biosynthesis, DAP aminotransferase pathway, aspartate => lysine (M00527)
* Valine/isoleucine biosynthesis, pyruvate => valine / 2-oxobutanoate => isoleucine (M00019)
* Cysteine biosynthesis, serine => cysteine (M00021)
* Shikimate pathway, phosphoenolpyruvate + erythrose-4P => chorismate (M00022)
* Histidine biosynthesis, PRPP => histidine (M00026)
* Ornithine biosynthesis, glutamate => ornithine (M00028)
* Citrate cycle, first carbon oxidation, oxaloacetate => 2-oxoglutarate (M00010)
* Glycolysis, core module involving three-carbon compounds (M00002)
* Lysine biosynthesis, acetyl-DAP pathway, aspartate => lysine (M00525)
* Pentose phosphate pathway, non-oxidative phase, fructose-6P => ribose-5P (M00007)
* Isoleucine biosynthesis, threonine => 2-oxobutanoate => isoleucine (M00570)
* Leucine biosynthesis, 2-oxoisovalerate => 2-oxoisocaproate (M00432)
